# Metabolic pathways - Bacteroides thetaiotaomicron VPI-5482 (part 4 of 6)
KEGG pathway bth01100
Organism: Bacteroides thetaiotaomicron VPI-5482 (Prokaryotes > Bacteria > Bacteroidota > Bacteroides)
The steps and any description are KEGG's general ones. This genome's genes are matched to them by orthology.

## UDP-MurNAc biosynthesis, Fru-6P => UDP-MurNAc (module M00995, partly present)
Step 6: UDP-N-acetyl-3-(1-carboxyvinyl)-D-glucosamine <=> UDP-N-acetylmuramate. UDP-N-acetylmuramate + NAD+ <=> UDP-N-acetyl-3-(1-carboxyvinyl)-D-glucosamine + NADH + H+ (R03191, EC 1.3.1.98). Catalysed by UDP-N-acetylmuramate dehydrogenase: BT_1368. Alternatively: UDP-N-acetylmuramate + NADP+ <=> UDP-N-acetyl-3-(1-carboxyvinyl)-D-glucosamine + NADPH + H+ (R03192, EC 1.3.1.98). Catalysed by UDP-N-acetylmuramate dehydrogenase: BT_1368.

## Phenylalanine biosynthesis, chorismate => phenylpyruvate => phenylalanine (module M00024, partly present)
Step 1: Chorismate <=> Prephenate (R01715, EC 5.4.99.5). Catalysed by chorismate mutase: BT_3934.
Step 2: Prephenate <=> Phenylpyruvate. Prephenate <=> Phenylpyruvate + H2O + CO2 (R01373, EC 4.2.1.51). Catalysed by prephenate dehydratase: BT_3936.
Step 3: Phenylpyruvate <=> L-Phenylalanine. L-Phenylalanine + 2-Oxoglutarate <=> Phenylpyruvate + L-Glutamate (R00694, EC 2.6.1.1, 2.6.1.9). Catalysed by aspartate aminotransferase: BT_1476, BT_2415; histidinol-phosphate aminotransferase: BT_0202.

## C10-C20 isoprenoid biosynthesis, bacteria (module M00364, partly present)
Step 1: Dimethylallyl diphosphate + Isopentenyl diphosphate <=> Geranyl diphosphate. Dimethylallyl diphosphate + Isopentenyl diphosphate <=> Diphosphate + Geranyl diphosphate (R01658, EC 2.5.1.1). Catalysed by geranylgeranyl diphosphate synthase, type II: BT_2058.
Step 2: Geranyl diphosphate + Isopentenyl diphosphate <=> trans,trans-Farnesyl diphosphate. Geranyl diphosphate + Isopentenyl diphosphate <=> Diphosphate + trans,trans-Farnesyl diphosphate (R02003, EC 2.5.1.10). Catalysed by geranylgeranyl diphosphate synthase, type II: BT_2058.
Step 3: trans,trans-Farnesyl diphosphate + Isopentenyl diphosphate <=> Geranylgeranyl diphosphate. trans,trans-Farnesyl diphosphate + Isopentenyl diphosphate <=> Diphosphate + Geranylgeranyl diphosphate (R02061, EC 2.5.1.29). Catalysed by geranylgeranyl diphosphate synthase, type II: BT_2058.

## Methionine degradation (module M00035, partly present)
Step 1: L-Methionine <=> S-Adenosyl-L-methionine. Orthophosphate + Diphosphate + S-Adenosyl-L-methionine <=> ATP + L-Methionine + H2O (R00177, EC 2.5.1.6). Catalysed by S-adenosylmethionine synthetase: BT_3219.
Step 2: S-Adenosyl-L-methionine <=> S-Adenosyl-L-homocysteine. S-Adenosyl-L-methionine + DNA cytosine <=> S-Adenosyl-L-homocysteine + 5-Methylcytosine in DNA (R04858, EC 2.1.1.37). Catalysed by DNA (cytosine-5)-methyltransferase 1: BT_4754.
Step 3: S-Adenosyl-L-homocysteine <=> L-Homocysteine. S-Adenosyl-L-homocysteine + H2O <=> Adenosine + L-Homocysteine (R00192, EC 3.13.2.1). Catalysed by adenosylhomocysteinase: BT_2797.
Step 4: L-Serine + L-Homocysteine <=> L-Cystathionine. Reaction R01290. No gene is listed for this step.

## Propanoyl-CoA metabolism, propanoyl-CoA => succinyl-CoA (module M00741, partly present)
Step 1: Propanoyl-CoA <=> (S)-Methylmalonyl-CoA. ATP + Propanoyl-CoA + HCO3- <=> ADP + Orthophosphate + (S)-Methylmalonyl-CoA (R01859, EC 6.4.1.3). Catalysed by propionyl-CoA carboxylase beta subunit: BT_1450, BT_1917.
Step 2: (S)-Methylmalonyl-CoA <=> (R)-Methylmalonyl-CoA. (R)-Methylmalonyl-CoA <=> (S)-Methylmalonyl-CoA (R02765, EC 5.1.99.1). Catalysed by methylmalonyl-CoA/ethylmalonyl-CoA epimerase: BT_1685.
Step 3: (R)-Methylmalonyl-CoA <=> Succinyl-CoA (R00833, EC 5.4.99.2). Catalysed by methylmalonyl-CoA mutase: BT_2090, BT_2091.

## Galactose degradation, Leloir pathway, galactose => alpha-D-glucose-1P (module M00632, partly present)
Step 1: D-Galactose <=> alpha-D-Galactose (R10619, EC 5.1.3.3). Catalysed by aldose 1-epimerase: BT_0356, BT_0372, BT_2849, BT_3529, BT_3532.
Step 2: alpha-D-Galactose <=> alpha-D-Galactose 1-phosphate. ATP + alpha-D-Galactose <=> ADP + alpha-D-Galactose 1-phosphate (R01092, EC 2.7.1.6). Catalysed by galactokinase: BT_0370.
Step 3: alpha-D-Galactose 1-phosphate + UDP-glucose <=> UDP-alpha-D-galactose + D-Glucose 1-phosphate. Reaction R00955. No gene is listed for this step.
Step 4: UDP-alpha-D-galactose <=> UDP-glucose. UDP-glucose <=> UDP-alpha-D-galactose (R00291, EC 5.1.3.2). Catalysed by UDP-glucose 4-epimerase: BT_0623.

## Guanine ribonucleotide degradation, GMP => Urate (module M00959, partly present)
Step 1: GMP <=> Guanosine. GMP + H2O <=> Guanosine + Orthophosphate (R01227, EC 3.1.3.5). Catalysed by 5'-nucleotidase: BT_2440; 5'/3'-nucleotidase: BT_4003.
Step 2: Guanosine <=> Guanine. Guanosine + Orthophosphate <=> Guanine + alpha-D-Ribose 1-phosphate (R02147, EC 2.4.2.1). Catalysed by purine-nucleoside phosphorylase: BT_1881; purine-nucleoside/S-methyl-5'-thioadenosine phosphorylase / adenosine deaminase: BT_4389.
Step 3: Guanine <=> Xanthine. Guanine + H2O <=> Xanthine + Ammonia (R01676, EC 3.5.4.3). Catalysed by guanine deaminase: BT_0321.
Step 4: Xanthine <=> Urate. Reaction R02103 or R02107. No gene is listed for this step.

## Thiamine salvage pathway, HMP/HET => TMP (module M00899, partly present)
Step 1: 5-(2-Hydroxyethyl)-4-methylthiazole <=> 4-Methyl-5-(2-phosphooxyethyl)thiazole. Reaction R04448. No gene is listed for this step.
Step 2: New starting compound: 4-Amino-5-hydroxymethyl-2-methylpyrimidine <=> 4-Amino-2-methyl-5-(phosphooxymethyl)pyrimidine. ATP + 4-Amino-5-hydroxymethyl-2-methylpyrimidine <=> ADP + 4-Amino-2-methyl-5-(phosphooxymethyl)pyrimidine (R03471, EC 2.7.1.49). Catalysed by hydroxymethylpyrimidine/phosphomethylpyrimidine kinase: BT_0790.
Step 3: 4-Amino-2-methyl-5-(phosphooxymethyl)pyrimidine <=> 4-Amino-5-hydroxymethyl-2-methylpyrimidine diphosphate. Reaction R04509 (BT_0790), as in step 7 of module M00127.
Step 4: 4-Amino-5-hydroxymethyl-2-methylpyrimidine diphosphate + 4-Methyl-5-(2-phosphooxyethyl)thiazole <=> Thiamin monophosphate. 4-Amino-5-hydroxymethyl-2-methylpyrimidine diphosphate + 4-Methyl-5-(2-phosphooxyethyl)thiazole <=> Diphosphate + Thiamin monophosphate (R03223, EC 2.5.1.3). Catalysed by thiamine-phosphate pyrophosphorylase: BT_0647, BT_0652.

## Ceramide biosynthesis (module M00094, partly present)
Step 1: Palmitoyl-CoA + L-Serine <=> 3-Dehydrosphinganine. Palmitoyl-CoA + L-Serine <=> 3-Dehydrosphinganine + CoA + CO2 (R01281, EC 2.3.1.50). Catalysed by serine palmitoyltransferase: BT_0870.
Step 2: 3-Dehydrosphinganine <=> Sphinganine. Sphinganine + NADP+ <=> 3-Dehydrosphinganine + NADPH + H+ (R02978, EC 1.1.1.102). Catalysed by 3-dehydrosphinganine reductase: BT_0972.
Step 3: Sphinganine <=> Dihydroceramide. Reaction R06517. No gene is listed for this step.
Step 4: Dihydroceramide <=> N-Acylsphingosine. Reaction R06519. No gene is listed for this step.

## CDP-Abe biosynthesis, Glc-1P => CDP-Abe (module M01030, partly present)
Step 1: D-Glucose 1-phosphate <=> CDP-glucose. CTP + D-Glucose 1-phosphate <=> Diphosphate + CDP-glucose (R00956, EC 2.7.7.33). Catalysed by glucose-1-phosphate cytidylyltransferase: BT_1351.
Step 2: CDP-glucose <=> CDP-4-dehydro-6-deoxy-D-glucose. CDP-glucose <=> CDP-4-dehydro-6-deoxy-D-glucose + H2O (R02426, EC 4.2.1.45). Catalysed by CDP-glucose 4,6-dehydratase: BT_1350.
Step 3: CDP-4-dehydro-6-deoxy-D-glucose <=> CDP-4-dehydro-3,6-dideoxy-D-glucose. Reaction R03391 or R03392. No gene is listed for this step.
Step 4: CDP-4-dehydro-3,6-dideoxy-D-glucose <=> CDP-abequose. Reaction R08711. No gene is listed for this step.

## Further reactions
  3-Oxopropanoate <=> 3-Hydroxypropanoate. 3-Hydroxypropanoate + NADP+ <=> 3-Oxopropanoate + NADPH + H+ (R09289, EC 1.1.1.-). Catalysed by 3-hydroxy acid dehydrogenase / malonic semialdehyde reductase: BT_0409.
  Pyruvate <=> Oxaloacetate. ATP + Pyruvate + HCO3- <=> ADP + Orthophosphate + Oxaloacetate (R00344, EC 6.4.1.1). Catalysed by pyruvate carboxylase subunit B: BT_1196, BT_1697.
  (2S)-Ethylmalonyl-CoA <=> (2R)-Ethylmalonyl-CoA (R09979, EC 5.1.99.1). Catalysed by methylmalonyl-CoA/ethylmalonyl-CoA epimerase: BT_1685.
  2-Oxoglutarate <=> L-Glutamate. L-Glutamate + NADP+ + H2O <=> 2-Oxoglutarate + Ammonia + NADPH + H+ (R00248, EC 1.4.1.13, 1.4.1.4). Catalysed by glutamate dehydrogenase (NADP+): BT_1970, BT_1973; glutamate synthase (NADPH) large chain: BT_0553; glutamate synthase (NADPH) small chain: BT_0552, BT_4310.
  D-Erythrose 4-phosphate + Glycerone phosphate <=> Sedoheptulose 1,7-bisphosphate. Sedoheptulose 1,7-bisphosphate <=> Glycerone phosphate + D-Erythrose 4-phosphate (R01829, EC 4.1.2.13). Catalysed by fructose-bisphosphate aldolase, class II: BT_1691; fructose-bisphosphate aldolase, class I: BT_1106, BT_1659.
  5'-Methylthioadenosine <=> 5-Methylthio-D-ribose. 5'-Methylthioadenosine + H2O <=> Adenine + 5-Methylthio-D-ribose (R01401, EC 3.2.2.9). Catalysed by adenosylhomocysteine nucleosidase: BT_4451.
  5'-Methylthioadenosine <=> S-Methyl-5-thio-D-ribose 1-phosphate. 5'-Methylthioadenosine + Orthophosphate <=> Adenine + S-Methyl-5-thio-D-ribose 1-phosphate (R01402, EC 2.4.2.28). Catalysed by purine-nucleoside/S-methyl-5'-thioadenosine phosphorylase / adenosine deaminase: BT_4389.
  CTP + D-Ribitol 5-phosphate <=> CDP-ribitol. CTP + D-Ribitol 5-phosphate <=> Diphosphate + CDP-ribitol (R02921, EC 2.7.7.40). Catalysed by ribitol-5-phosphate 2-dehydrogenase (NADP+) / D-ribitol-5-phosphate cytidylyltransferase: BT_1651.
  Hydrogenobyrinate a,c diamide <=> Cob(II)yrinate a,c diamide. Hydrogenobyrinate a,c diamide + Cobalt ion + ATP + H2O <=> Cob(II)yrinate a,c diamide + Orthophosphate + ADP + H+ (R05227, EC 6.6.1.2). Catalysed by cobaltochelatase CobN: BT_0494, BT_0495.
  Hydroxypyruvate <=> D-Glycerate. D-Glycerate + NAD+ <=> Hydroxypyruvate + NADH + H+ (R01388, EC 1.1.1.29). Catalysed by glycerate dehydrogenase: BT_1207.
  D-Glycerate <=> 2-Phospho-D-glycerate. D-Glycerate + ATP <=> 2-Phospho-D-glycerate + ADP (R08572, EC 2.7.1.165). Catalysed by glycerate 2-kinase: BT_1437.
  L-Glutamate <=> L-Glutamyl-tRNA(Glu). tRNA(Glu) + L-Glutamate + ATP <=> L-Glutamyl-tRNA(Glu) + Diphosphate + AMP (R05578, EC 6.1.1.17). Catalysed by glutamyl-tRNA synthetase: BT_2748.
  Hydroxymethylbilane <=> Uroporphyrinogen III. Hydroxymethylbilane <=> Uroporphyrinogen III + H2O (R03165, EC 4.2.1.75). Catalysed by uroporphyrinogen-III synthase: BT_3226.
  Uroporphyrinogen III <=> Coproporphyrinogen III. Uroporphyrinogen III <=> Coproporphyrinogen III + 4 CO2 (R03197, EC 4.1.1.37). Catalysed by uroporphyrinogen decarboxylase: BT_0343.
  2-Phosphoglycolate <=> Glycolate. 2-Phosphoglycolate + H2O <=> Glycolate + Orthophosphate (R01334, EC 3.1.3.18). Catalysed by phosphoglycolate phosphatase: BT_4184, BT_4315.
  Uridine <=> alpha-D-Ribose 1-phosphate. Uridine + Orthophosphate <=> Uracil + alpha-D-Ribose 1-phosphate (R01876, EC 2.4.2.3). Catalysed by uridine phosphorylase: BT_4554.
  2-Methoxy-6-all-trans-polyprenyl-1,4-benzoquinol <=> 5-Methoxy-2-methyl-3-(all-trans-polyprenyl)benzene-1,4-diol. S-Adenosyl-L-methionine + 2-Methoxy-6-all-trans-polyprenyl-1,4-benzoquinol <=> S-Adenosyl-L-homocysteine + 5-Methoxy-2-methyl-3-(all-trans-polyprenyl)benzene-1,4-diol (R09737, EC 2.1.1.201). Catalysed by demethylmenaquinone methyltransferase / 2-methoxy-6-polyprenyl-1,4-benzoquinol methylase: BT_4216.
  D-Xylulose <=> D-Xylulose 5-phosphate. ATP + D-Xylulose <=> ADP + D-Xylulose 5-phosphate (R01639, EC 2.7.1.17). Catalysed by xylulokinase: BT_0792, BT_4423.
  N-Succinyl-2-L-amino-6-oxoheptanedioate <=> N-Succinyl-LL-2,6-diaminoheptanedioate. N-Succinyl-LL-2,6-diaminoheptanedioate + 2-Oxoglutarate <=> N-Succinyl-2-L-amino-6-oxoheptanedioate + L-Glutamate (R04475, EC 2.6.1.17). Catalysed by acetylornithine/N-succinyldiaminopimelate aminotransferase: BT_3758.
  Cob(II)yrinate a,c diamide <=> Adenosyl cobyrinate a,c diamide. 2 ATP + 2 Cob(II)yrinate a,c diamide + [Reduced NADPH---hemoprotein reductase] <=> 2 Triphosphate + 2 Adenosyl cobyrinate a,c diamide + [Oxidized NADPH---hemoprotein reductase] (R12184, EC 2.5.1.17). Catalysed by cob(I)alamin adenosyltransferase: BT_2760.
  (GlcA)2 (GlcNAc)2 (S)2 <=> (GlcA)2 (GlcNAc)1 (S)2. G13038 + H2O <=> G13039 + N-Acetyl-D-glucosamine (R07816, EC 3.2.1.50). Catalysed by alpha-N-acetylglucosaminidase: BT_0438, BT_3590, BT_4359.
  Phenylacetic acid <=> Phenylacetyl-CoA. ATP + Phenylacetic acid + CoA <=> AMP + Diphosphate + Phenylacetyl-CoA (R02539, EC 6.2.1.30). Catalysed by phenylacetate-CoA ligase: BT_0571.
  L-Leucine <=> 4-Methyl-2-oxopentanoate. L-Leucine + 2-Oxoglutarate <=> 4-Methyl-2-oxopentanoate + L-Glutamate (R01090, EC 2.6.1.42). Catalysed by branched-chain amino acid aminotransferase: BT_3892.
  4-Methyl-2-oxopentanoate + Thiamin diphosphate <=> 3-Methyl-1-hydroxybutyl-ThPP + CO2 (R07601, EC 1.2.4.4). Catalysed by 2-oxoisovalerate dehydrogenase E1 component: BT_0312.
  3-Methyl-1-hydroxybutyl-ThPP + Enzyme N6-(lipoyl)lysine <=> [Dihydrolipoyllysine-residue (2-methylpropanoyl)transferase] S-(3-methylbutanoyl)dihydrolipoyllysine + Thiamin diphosphate (R07602, EC 1.2.4.4). Catalysed by 2-oxoisovalerate dehydrogenase E1 component: BT_0312.
  D-Fructose 6-phosphate <=> D-Mannose 6-phosphate. D-Mannose 6-phosphate <=> D-Fructose 6-phosphate (R00772, EC 5.3.1.8). Catalysed by mannose-6-phosphate isomerase: BT_0373.
  Oxaloacetate <=> L-Aspartate. L-Aspartate + 2-Oxoglutarate <=> Oxaloacetate + L-Glutamate (R00355, EC 2.6.1.1). Catalysed by aspartate aminotransferase: BT_1476, BT_2415.
  Anthraniloyl-CoA <=> 2-Methylquinolin-4-ol. Anthraniloyl-CoA + 2 Malonyl-CoA <=> 2-Methylquinolin-4-ol + 3 CO2 + 3 CoA (R12049, EC 2.3.1.-). Catalysed by acyl carrier protein: BT_3359.
  Indoleglycerol phosphate <=> Indole. Indoleglycerol phosphate <=> Indole + D-Glyceraldehyde 3-phosphate (R02340, EC 4.2.1.20). Catalysed by tryptophan synthase alpha chain: BT_0527; tryptophan synthase beta chain: BT_0533; tryptophan synthase beta chain: BT_4664.
  L-2-Amino-6-oxoheptanedioate <=> meso-2,6-Diaminoheptanedioate. meso-2,6-Diaminoheptanedioate + NADP+ + H2O <=> L-2-Amino-6-oxoheptanedioate + Ammonia + NADPH + H+ (R02755, EC 1.4.1.16). Catalysed by diaminopimelate dehydrogenase: BT_1979.
  Acetate <=> Acetyl-CoA. ATP + Acetate + CoA <=> AMP + Diphosphate + Acetyl-CoA (R00235, EC 6.2.1.1). Catalysed by acetyl-CoA synthetase: BT_3755.
  5,10-Methylenetetrahydrofolate <=> 5-Methyltetrahydrofolate. 5-Methyltetrahydrofolate + NAD+ <=> 5,10-Methylenetetrahydrofolate + NADH + H+ (R07168, EC 1.5.1.54). Catalysed by methylenetetrahydrofolate reductase (NADH): BT_3821.
  Phosphoenolpyruvate <=> 3-Phosphonopyruvate (R00661, EC 5.4.2.9). Catalysed by phosphoenolpyruvate phosphomutase / 2-hydroxyethylphosphonate cytidylyltransferase: BT_1720.
  3-Phosphonopyruvate <=> Phosphonoacetaldehyde. 3-Phosphonopyruvate <=> Phosphonoacetaldehyde + CO2 (R04053, EC 4.1.1.82). Catalysed by phosphonopyruvate decarboxylase: BT_1719.
  2-Hydroxyethylphosphonate <=> Cytidine 5'-{[hydroxy(2-hydroxyethyl)phosphonoyl]phosphate}. 2-Hydroxyethylphosphonate + CTP <=> Cytidine 5'-{[hydroxy(2-hydroxyethyl)phosphonoyl]phosphate} + Diphosphate (R12498, EC 2.7.7.104). Catalysed by phosphoenolpyruvate phosphomutase / 2-hydroxyethylphosphonate cytidylyltransferase: BT_1720.
  Thiamin monophosphate <=> Thiamine. Thiamin monophosphate + H2O <=> Thiamine + Orthophosphate (R02135, EC 3.1.3.1, 3.1.3.100). Catalysed by alkaline phosphatase: BT_3708; ribosome biogenesis GTPase / thiamine phosphate phosphatase: BT_1190, BT_2250.
  Thiamine <=> Thiamin diphosphate. ATP + Thiamine <=> AMP + Thiamin diphosphate (R00619, EC 2.7.6.2). Catalysed by thiamine pyrophosphokinase: BT_2397.
  17alpha-Hydroxyprogesterone <=> 5alpha-Pregnan-17alpha-ol-3,20-dione. 5alpha-Pregnan-17alpha-ol-3,20-dione + NADP+ <=> 17alpha-Hydroxyprogesterone + NADPH + H+ (R13215, EC 1.3.1.22). Catalysed by 3-oxo-5-alpha-steroid 4-dehydrogenase 1: BT_2068.
  ADP-glucose <=> Amylose. ADP-glucose + Amylose <=> ADP + Amylose (R02421, EC 2.4.1.21). Catalysed by starch synthase: BT_4307.
  Amylose <=> Starch (R02110, EC 2.4.1.18). Catalysed by 1,4-alpha-glucan branching enzyme: BT_0771.
  (Gal)1 (GlcNAc)2 (S)1 <=> (Gal)1 (GlcNAc)1 (S)1. G13074 + H2O <=> G01391 + N-Acetyl-D-glucosamine (R07809, EC 3.2.1.52). Catalysed by hexosaminidase: BT_0459, BT_0460, BT_0506, BT_1051, BT_1627, BT_2459, BT_3178, BT_3598, BT_3868, BT_4337, BT_4394, BT_4681.
  (Gal)1 (GlcNAc)2 (S)2 <=> (Gal)1 (GlcNAc)1 (S)1. G13073 + H2O <=> G01391 + N-Acetyl-D-glucosamine 6-sulfate (R07810, EC 3.2.1.52). Catalysed by hexosaminidase: BT_0459, BT_0460, BT_0506, BT_1051, BT_1627, BT_2459, BT_3178, BT_3598, BT_3868, BT_4337, BT_4394, BT_4681.
  S-Adenosyl-L-homocysteine <=> S-Ribosyl-L-homocysteine. S-Adenosyl-L-homocysteine + H2O <=> S-Ribosyl-L-homocysteine + Adenine (R00194, EC 3.2.2.9). Catalysed by adenosylhomocysteine nucleosidase: BT_4451.
  7,8-Dihydroneopterin 3'-triphosphate <=> 6-Pyruvoyltetrahydropterin. 7,8-Dihydroneopterin 3'-triphosphate <=> 6-Pyruvoyltetrahydropterin + Triphosphate (R04286, EC 4.2.3.12). Catalysed by 6-pyruvoyltetrahydropterin/6-carboxytetrahydropterin synthase: BT_4453.
  Ammonia <=> L-Glutamine. ATP + L-Glutamate + Ammonia <=> ADP + Orthophosphate + L-Glutamine (R00253, EC 6.3.1.2). Catalysed by glutamine synthetase: BT_0543, BT_0785, BT_4339.
  (2R)-3-Sulfolactate <=> 3-Sulfopyruvate. (2R)-3-Sulfolactate + NAD+ <=> 3-Sulfopyruvate + NADH + H+ (R07136, EC 1.1.1.37). Catalysed by malate dehydrogenase: BT_2510, BT_3911.
  N-Acetylornithine <=> L-Ornithine. N-Acetylornithine + H2O <=> Acetate + L-Ornithine (R00669, EC 3.5.1.16). Catalysed by acetylornithine deacetylase: BT_3549.
  Sedoheptulose 7-phosphate <=> D-glycero-beta-D-manno-Heptose 7-phosphate (R05645, EC 5.3.1.28). Catalysed by D-sedoheptulose 7-phosphate isomerase: BT_0475.
  D-glycero-beta-D-manno-Heptose 1,7-bisphosphate <=> D-glycero-beta-D-manno-Heptose 1-phosphate. D-glycero-beta-D-manno-Heptose 1,7-bisphosphate + H2O <=> D-glycero-beta-D-manno-Heptose 1-phosphate + Orthophosphate (R05647, EC 3.1.3.82). Catalysed by D-glycero-D-manno-heptose 1,7-bisphosphate phosphatase: BT_0477.
  L-Tyrosine <=> 3-(4-Hydroxyphenyl)pyruvate. L-Tyrosine + 2-Oxoglutarate <=> 3-(4-Hydroxyphenyl)pyruvate + L-Glutamate (R00734, EC 2.6.1.1, 2.6.1.9). Catalysed by aspartate aminotransferase: BT_1476, BT_2415; histidinol-phosphate aminotransferase: BT_0202.
  O-Phospho-L-homoserine <=> L-Threonine. O-Phospho-L-homoserine + H2O <=> L-Threonine + Orthophosphate (R01466, EC 4.2.3.1). Catalysed by threonine synthase: BT_2401.
  L-Ribulose 5-phosphate <=> D-Xylulose 5-phosphate (R05850, EC 5.1.3.4). Catalysed by L-ribulose-5-phosphate 4-epimerase: BT_0353.
  (GalNAc)2 (GlcA)1 (S)1 <=> DWA-2. G13043 + H2O <=> DWA-2 + N-Acetylgalactosamine (R07824, EC 3.2.1.35). Catalysed by hyaluronoglucosaminidase: BT_4395.
  L-Serine <=> Pyruvate. L-Serine <=> Pyruvate + Ammonia (R00220, EC 4.3.1.17). Catalysed by L-serine dehydratase: BT_4678.
  8-Amino-7-(carboxyamino)nonanoate <=> Dethiobiotin. 8-Amino-7-(carboxyamino)nonanoate + ATP <=> Dethiobiotin + ADP + Orthophosphate (R12934, EC 6.3.3.3). Catalysed by dethiobiotin synthetase: BT_1446.
  Testosterone <=> Dihydrotestosterone. Dihydrotestosterone + NADP+ <=> Testosterone + NADPH + H+ (R02497, EC 1.3.1.22). Catalysed by 3-oxo-5-alpha-steroid 4-dehydrogenase 1: BT_2068.
  1D-myo-Inositol 3-phosphate <=> myo-Inositol. 1D-myo-Inositol 3-phosphate + H2O <=> myo-Inositol + Orthophosphate (R01187, EC 3.1.3.25). Catalysed by myo-inositol-1(or 4)-monophosphatase: BT_2801.
  L-Arginine <=> Agmatine. L-Arginine <=> Agmatine + CO2 (R00566, EC 4.1.1.19). Catalysed by arginine decarboxylase: BT_3394.
  Sulfate <=> Adenylyl sulfate. ATP + Sulfate <=> Diphosphate + Adenylyl sulfate (R00529, EC 2.7.7.4). Catalysed by sulfate adenylyltransferase subunit 1: BT_0415; sulfate adenylyltransferase subunit 2: BT_0414.
  Adenylyl sulfate <=> 3'-Phosphoadenylyl sulfate. ATP + Adenylyl sulfate <=> ADP + 3'-Phosphoadenylyl sulfate (R00509, EC 2.7.1.25). Catalysed by adenylylsulfate kinase: BT_0413.
  1-Acyl-sn-glycerol 3-phosphate <=> Phosphatidate. Phosphatidate + CoA <=> 1-Acyl-sn-glycerol 3-phosphate + Acyl-CoA (R02241, EC 2.3.1.51). Catalysed by 1-acyl-sn-glycerol-3-phosphate acyltransferase: BT_0243.
  (S)-1-Pyrroline-5-carboxylate <=> L-Proline. L-Proline + NAD+ <=> (S)-1-Pyrroline-5-carboxylate + NADH + H+ (R01248, EC 1.5.1.2). Catalysed by pyrroline-5-carboxylate reductase: BT_1902, BT_3757.
  L-Glutamate <=> 4-Aminobutanoate. L-Glutamate <=> 4-Aminobutanoate + CO2 (R00261, EC 4.1.1.15). Catalysed by glutamate decarboxylase: BT_2570.
  alpha-D-Glucose 6-phosphate <=> D-Glucose 1-phosphate. D-Glucose 1-phosphate <=> alpha-D-Glucose 6-phosphate (R00959, EC 5.4.2.2). Catalysed by phosphoglucomutase: BT_1548.
  Pectin <=> Pectate. Pectin + n H2O <=> n Methanol + Pectate (R02362, EC 3.1.1.11). Catalysed by pectinesterase: BT_4109, BT_4110.
  L-Arogenate <=> L-Phenylalanine. L-Arogenate <=> L-Phenylalanine + H2O + CO2 (R00691, EC 4.2.1.51). Catalysed by prephenate dehydratase: BT_3936.
  UDP-2-acetamido-4-dehydro-2,6-dideoxyglucose <=> UDP-2-acetamido-4-amino-2,4,6-trideoxy-D-galactose. UDP-2-acetamido-4-dehydro-2,6-dideoxyglucose + L-Glutamate <=> UDP-2-acetamido-4-amino-2,4,6-trideoxy-D-galactose + 2-Oxoglutarate (R13442, EC 2.6.1.-). Catalysed by UDP-4-amino-4,6-dideoxy-N-acetyl-beta-L-altrosamine / UDP-2-acetamido-4-dehydro-2,6-dideoxyglucose transaminase: BT_0612.
  UDP-glucuronate <=> UDP-D-xylose. UDP-glucuronate <=> UDP-D-xylose + CO2 (R01384, EC 4.1.1.35). Catalysed by UDP-glucuronate decarboxylase: BT_1059.
  Nitrite <=> Ammonia. Ammonia + 2 H2O + 6 Ferricytochrome c <=> Nitrite + 6 Ferrocytochrome c + 6 H+ (R05712, EC 1.7.2.2). Catalysed by nitrite reductase (cytochrome c-552): BT_1417; cytochrome c nitrite reductase small subunit: BT_1418.
  Hexadecanoic acid <=> Palmitoyl-CoA. ATP + Hexadecanoic acid + CoA <=> AMP + Palmitoyl-CoA + Diphosphate (R01280, EC 6.2.1.3). Catalysed by long-chain-fatty-acid---CoA ligase: BT_0684, BT_1226, BT_2154, BT_3550.
  Ubiquinone + NADH + H+ => Ubiquinol + NAD+. Ubiquinone + NADH + H+ + 4 H+ <=> Ubiquinol + NAD+ + 4 H+ (R11945, EC 7.1.1.2). Catalysed by NADH-quinone oxidoreductase subunit A: BT_4067; NADH-quinone oxidoreductase subunit B: BT_4066; NADH-quinone oxidoreductase subunit H: BT_4064; NADH-quinone oxidoreductase subunit I: BT_4063; NADH-quinone oxidoreductase subunit J: BT_4062; NADH-quinone oxidoreductase subunit K: BT_4061; NADH-quinone oxidoreductase subunit L: BT_4060; NADH-quinone oxidoreductase subunit M: BT_4059; NADH-quinone oxidoreductase subunit N: BT_4058; NADH-quinone oxidoreductase subunit C/D: BT_4065.
  D-Ribose 5-phosphate <=> 5-Phospho-alpha-D-ribose 1-diphosphate. ATP + D-Ribose 5-phosphate <=> AMP + 5-Phospho-alpha-D-ribose 1-diphosphate (R01049, EC 2.7.6.1). Catalysed by ribose-phosphate pyrophosphokinase: BT_0748.
  2-Oxoadipate <=> Glutaryl-CoA. 2-Oxoadipate + CoA + NAD+ <=> Glutaryl-CoA + CO2 + NADH + H+ (R01933, EC 1.2.1.-). Catalysed by dihydrolipoyl dehydrogenase: BT_0309, BT_3186; 2-oxoglutarate dehydrogenase E2 component (dihydrolipoamide succinyltransferase): BT_0311.
  Malonyl-[acyl-carrier protein] + Hexadecanoyl-[acp] <=> 3-Oxostearoyl-[acp]. Hexadecanoyl-[acp] + Malonyl-[acyl-carrier protein] <=> 3-Oxostearoyl-[acp] + Acyl-carrier protein + CO2 (R07762, EC 2.3.1.179). Catalysed by 3-oxoacyl-[acyl-carrier-protein] synthase II: BT_3358.
  3-Oxostearoyl-[acp] <=> (3R)-3-Hydroxyoctadecanoyl-[acyl-carrier protein]. 3-Oxostearoyl-[acp] + NADPH + H+ <=> (3R)-3-Hydroxyoctadecanoyl-[acyl-carrier protein] + NADP+ (R07763, EC 1.1.1.100). Catalysed by 3-oxoacyl-[acyl-carrier protein] reductase: BT_3771.
  (2E)-Octadecenoyl-[acp] <=> Octadecanoyl-[acyl-carrier protein]. (2E)-Octadecenoyl-[acp] + NADH + H+ <=> Octadecanoyl-[acyl-carrier protein] + NAD+ (R07765, EC 1.3.1.9). Catalysed by enoyl-[acyl-carrier protein] reductase I: BT_4188; enoyl-[acyl-carrier protein] reductase II: BT_1555.
  Octanoic acid <=> [Lipoyl-carrier protein E2]-N6-octanoyl-L-lysine. ATP + Octanoic acid + Lipoyl-carrier protein E2 <=> [Lipoyl-carrier protein E2]-N6-octanoyl-L-lysine + AMP + Diphosphate (R12429, EC 6.3.1.20). Catalysed by lipoate---protein ligase: BT_0310.
  Propanoyl-CoA <=> Propanoyl phosphate. Propanoyl-CoA + Orthophosphate <=> Propanoyl phosphate + CoA (R00921, EC 2.3.1.8). Catalysed by phosphate acetyltransferase: BT_3692.
  Fumarate <=> L-Aspartate. L-Aspartate <=> Fumarate + Ammonia (R00490, EC 4.3.1.1). Catalysed by aspartate ammonia-lyase: BT_2755.
  L-Glutamate <=> L-Glutamine. L-Glutamine + H2O <=> L-Glutamate + Ammonia (R00256, EC 3.5.1.2, 6.3.5.5). Catalysed by glutaminase: BT_2571; carbamoyl-phosphate synthase large subunit: BT_0557, BT_3866; carbamoyl-phosphate synthase small subunit: BT_0556.
  2-Oxoglutaramate <=> 2-Oxoglutarate. 2-Oxoglutaramate + H2O <=> 2-Oxoglutarate + Ammonia (R00269, EC 3.5.1.3). Catalysed by omega-amidase: BT_0259.
  L-Glutamate <=> D-Glutamate (R00260, EC 5.1.1.3). Catalysed by glutamate racemase: BT_3722.
  2-Oxoglutarate <=> L-Glutamate. 2 L-Glutamate + NADP+ <=> L-Glutamine + 2-Oxoglutarate + NADPH + H+ (R00114, EC 1.4.1.13). Catalysed by glutamate synthase (NADPH) large chain: BT_0553; glutamate synthase (NADPH) small chain: BT_0552, BT_4310.
  L-Glutamate <=> (S)-1-Pyrroline-5-carboxylate. (S)-1-Pyrroline-5-carboxylate + NAD+ + 2 H2O <=> L-Glutamate + NADH + H+ (R00707, EC 1.2.1.88). Catalysed by RHH-type transcriptional regulator, proline utilization regulon repressor / proline dehydrogenase / delta 1-pyrroline-5-carboxylate dehydrogenase: BT_3115.
  (4R)-4-Hydroxy-2-oxoglutarate <=> L-erythro-4-Hydroxyglutamate. L-erythro-4-Hydroxyglutamate + 2-Oxoglutarate <=> (4R)-4-Hydroxy-2-oxoglutarate + L-Glutamate (R05052, EC 2.6.1.1). Catalysed by aspartate aminotransferase: BT_1476, BT_2415.
  L-erythro-4-Hydroxyglutamate <=> L-1-Pyrroline-3-hydroxy-5-carboxylate. L-1-Pyrroline-3-hydroxy-5-carboxylate + NAD+ + 2 H2O <=> L-erythro-4-Hydroxyglutamate + NADH + H+ (R04444, EC 1.2.1.88). Catalysed by RHH-type transcriptional regulator, proline utilization regulon repressor / proline dehydrogenase / delta 1-pyrroline-5-carboxylate dehydrogenase: BT_3115.
  L-erythro-4-Hydroxyglutamate <=> L-1-Pyrroline-3-hydroxy-5-carboxylate. L-1-Pyrroline-3-hydroxy-5-carboxylate + NADP+ + 2 H2O <=> L-erythro-4-Hydroxyglutamate + NADPH + H+ (R04445, EC 1.2.1.88). Catalysed by RHH-type transcriptional regulator, proline utilization regulon repressor / proline dehydrogenase / delta 1-pyrroline-5-carboxylate dehydrogenase: BT_3115.
  L-erythro-4-Hydroxyglutamate <=> L-4-Hydroxyglutamate semialdehyde. L-erythro-4-Hydroxyglutamate + NADH + H+ <=> L-4-Hydroxyglutamate semialdehyde + NAD+ + H2O (R05051, EC 1.2.1.88). Catalysed by RHH-type transcriptional regulator, proline utilization regulon repressor / proline dehydrogenase / delta 1-pyrroline-5-carboxylate dehydrogenase: BT_3115.
  Pyridoxine <=> Pyridoxine phosphate. ATP + Pyridoxine <=> ADP + Pyridoxine phosphate (R01909, EC 2.7.1.35). Catalysed by pyridoxine kinase: BT_4458.
  Glycine <=> L-2-Amino-3-oxobutanoic acid. Acetyl-CoA + Glycine <=> CoA + L-2-Amino-3-oxobutanoic acid (R00371, EC 2.3.1.29). Catalysed by glycine C-acetyltransferase: BT_1371.
  Glycine <=> L-Threonine. L-Threonine <=> Glycine + Acetaldehyde (R00751, EC 4.1.2.48). Catalysed by threonine aldolase: BT_1815.
  Ammonia <=> Hydroxylamine. Ammonia + NAD+ + H2O <=> Hydroxylamine + NADH + H+ (R00143, EC 1.7.99.1). Catalysed by hydroxylamine reductase: BT_0687.
  Acetate <=> Acetyl-CoA. ATP + Acetate + CoA <=> ADP + Acetyl-CoA + Orthophosphate (R00229, EC 6.2.1.13). Catalysed by acetate---CoA ligase (ADP-forming): BT_2924.
  Acetate <=> Acetyl adenylate. ATP + Acetate <=> Diphosphate + Acetyl adenylate (R00316, EC 6.2.1.1). Catalysed by acetyl-CoA synthetase: BT_3755.
  Acetyl adenylate <=> Acetyl-CoA. Acetyl adenylate + CoA <=> AMP + Acetyl-CoA (R00236, EC 6.2.1.1). Catalysed by acetyl-CoA synthetase: BT_3755.
  alpha-D-Ribose 1,2-cyclic phosphate 5-phosphate <=> D-Ribose 1,5-bisphosphate. alpha-D-Ribose 1,2-cyclic phosphate 5-phosphate + H2O <=> D-Ribose 1,5-bisphosphate (R10205, EC 3.1.4.55). Catalysed by phosphoribosyl 1,2-cyclic phosphate phosphodiesterase: BT_1367.
  Pyruvate <=> Acetyl-CoA. Acetyl-CoA + Formate <=> CoA + Pyruvate (R00212, EC 2.3.1.54). Catalysed by formate C-acetyltransferase: BT_4738.
  Pyruvate <=> (R)-Lactate. (R)-Lactate + NAD+ <=> Pyruvate + NADH + H+ (R00704, EC 1.1.1.28). Catalysed by D-lactate dehydrogenase: BT_1575.
  Pyruvate <=> L-Cysteine. L-Cysteine + H2O <=> Hydrogen sulfide + Pyruvate + Ammonia (R00782, EC 4.4.1.13). Catalysed by cysteine-S-conjugate beta-lyase: BT_1398, BT_4138.
  L-Cystine <=> Thiocysteine. L-Cystine + H2O <=> Pyruvate + Ammonia + Thiocysteine (R02408, EC 4.4.1.13). Catalysed by cysteine-S-conjugate beta-lyase: BT_1398, BT_4138.
  L-Cysteate <=> 3-Sulfopyruvate. L-Cysteate + 2-Oxoglutarate <=> 3-Sulfopyruvate + L-Glutamate (R02433, EC 2.6.1.1). Catalysed by aspartate aminotransferase: BT_1476, BT_2415.
  D-Alanine <=> D-Alanyl-D-alanine. ATP + 2 D-Alanine <=> ADP + Orthophosphate + D-Alanyl-D-alanine (R01150, EC 6.3.2.4). Catalysed by D-alanine-D-alanine ligase: BT_3713.
  Pyruvate <=> Acetate. Pyruvate + Ubiquinone + H2O <=> Acetate + Ubiquinol + CO2 (R03145, EC 1.2.5.1). Catalysed by pyruvate dehydrogenase (quinone): BT_1820, BT_1822.
  3-Sulfinylpyruvate <=> 3-Sulfino-L-alanine. 3-Sulfino-L-alanine + 2-Oxoglutarate <=> 3-Sulfinylpyruvate + L-Glutamate (R02619, EC 2.6.1.1). Catalysed by aspartate aminotransferase: BT_1476, BT_2415.
  3-Sulfino-L-alanine <=> Sulfur dioxide. 3-Sulfino-L-alanine <=> L-Alanine + Sulfur dioxide (R00863, EC 4.1.1.12). Catalysed by aspartate 4-decarboxylase: BT_0735.
  3-Sulfino-L-alanine <=> Hypotaurine. 3-Sulfino-L-alanine <=> Hypotaurine + CO2 (R02466, EC 4.1.1.15). Catalysed by glutamate decarboxylase: BT_2570.
  Taurine <=> L-Cysteate. L-Cysteate <=> Taurine + CO2 (R01682, EC 4.1.1.15). Catalysed by glutamate decarboxylase: BT_2570.
  Mercaptopyruvate <=> L-Cysteine. L-Cysteine + 2-Oxoglutarate <=> Mercaptopyruvate + Glutamate (R00896, EC 2.6.1.1). Catalysed by aspartate aminotransferase: BT_1476, BT_2415.
  Methylglyoxal <=> Hydroxyacetone. Methylglyoxal + NADPH + H+ <=> Hydroxyacetone + NADP+ (R02528, EC 1.1.1.-). Catalysed by NADP-dependent alcohol dehydrogenase: BT_0535.
  Phosphoenolpyruvate <=> Pyruvate. Nucleoside triphosphate + Pyruvate <=> NDP + Phosphoenolpyruvate (R02320, EC 2.7.1.40). Catalysed by pyruvate kinase: BT_2841.
  Oxaloacetate <=> L-Aspartate. L-Aspartate + H2O + Oxygen <=> Oxaloacetate + Ammonia + Hydrogen peroxide (R00357, EC 1.4.3.16). Catalysed by L-aspartate oxidase: BT_3184.
  Oxaloacetate <=> Pyruvate. Oxaloacetate + 2 Sodium cation <=> Pyruvate + CO2 + 2 Sodium cation (R12212, EC 7.2.4.2). Catalysed by oxaloacetate decarboxylase (Na+ extruding) subunit gamma: BT_1698; carboxybiotin decarboxylase: BT_1689, BT_1696, BT_4415.
  Glyoxylate <=> Glycolate. Glycolate + NAD+ <=> Glyoxylate + NADH + H+ (R00717, EC 1.1.1.29). Catalysed by glycerate dehydrogenase: BT_1207.
  2-Oxoglutarate <=> Succinyl-CoA. 2-Oxoglutarate + CoA + NAD+ <=> Succinyl-CoA + CO2 + NADH + H+ (R08549, EC 1.2.1.105). Catalysed by dihydrolipoyl dehydrogenase: BT_0309, BT_3186; 2-oxoglutarate dehydrogenase E2 component (dihydrolipoamide succinyltransferase): BT_0311.
  D-Glutamate <=> D-Glutamine. D-Glutamine + H2O <=> D-Glutamate + Ammonia (R01579, EC 3.5.1.2). Catalysed by glutaminase: BT_2571.
